GLU transport in Acinetobacter baumannii strain 470.2928
Subsystem of iCN718 strain model 470.2928, a genome-scale metabolic model of Acinetobacter baumannii strain 470.2928. It holds 3 reactions and 6 genes.

1. L-glutamate transport via ABC system (GLUabc), EC 3.6.3.21
   ATP C10H12N5O13P3 [cytosol] + L-Glutamate [extracellular space] + H2O [cytosol] -> ADP C10H12N5O10P2 [cytosol] + L-Glutamate [cytosol] + H+ [cytosol] + Phosphate [cytosol]
   Genes: artP and ABAYE2160 and ABAYE2161 and ABAYE2159

2. Intracellular transport (GLUtr)
   L-Glutamate [cytosol] -> L-Glutamate [endoplasmic reticulum]

3. Na+/glutamate symport (GLUt4)
   L-Glutamate [extracellular space] + Sodium [extracellular space] -> L-Glutamate [cytosol] + Sodium [cytosol]
   Genes: ABAYE1309 or ABAYE2187

Genes: artP, ABAYE2160, ABAYE2161, ABAYE2159, ABAYE1309, ABAYE2187